One subsystem of Rectum.out.p_ctg.gfa.seq.fa.len.circular.fa.179 (ParkinsonLab/ChickenGIT_modeling), a genome-scale metabolic model of an organism or community that the file does not name: 5 reactions and 1 gene.

1. alpha-D-Glucose 1-phosphate 1,6-phosphomutase, EC 5.4.2.2, 2.7.5.1
   Glucose-1-phosphate <=> D-glucose-6-phosphate  (cytosol)
   Genes: Rectum_out_p_ctg_gfa_seq_fa_len_circular_544632_543106

2. D-Ribose 1,5-phosphomutase, EC 5.4.2.2, 2.7.5.1
   Ribose 1-phosphate <=> ribose-5-phosphate  (cytosol)
   Genes: Rectum_out_p_ctg_gfa_seq_fa_len_circular_544632_543106

3. alpha-D-Hexose 1-phosphate 1,6-phosphomutase, EC 5.4.2.2, 2.7.5.1
   alpha-D-Hexose 1-phosphate <=> alpha-D-Hexose 6-phosphate  (cytosol)
   Genes: Rectum_out_p_ctg_gfa_seq_fa_len_circular_544632_543106

4. alpha-D-glucose 1,6-phosphomutase, EC 5.4.2.2, 2.7.5.1
   Glucose-1-phosphate <=> beta-D-Glucose 6-phosphate  (cytosol)
   Genes: Rectum_out_p_ctg_gfa_seq_fa_len_circular_544632_543106

5. D-Ribose 1,5-phosphomutase, EC 5.4.2.2, 2.7.5.1
   Ribose 1-phosphate <=> alpha-D-Ribose 5-phosphate  (cytosol)
   Genes: Rectum_out_p_ctg_gfa_seq_fa_len_circular_544632_543106

Subsystem: CDP-6-deoxy-D-gulose biosynthesis